Generated by homology with MetaCyc database (JunGeng/Microbiota-D3), a genome-scale metabolic model of Ruminococcus champanellensis 18P13 = JCM 17042: subsystems with one or two reactions (part 1 of 4)

GDP-6-deoxy-D-altro-heptose biosynthesis
1. GDP-D-glycero-alpha-D-manno-heptose 4,6-dehydratase;GDP-D-glycero-D-manno-heptose 6-dehydratase (RXN-16160)
   GDP-D-glycero-alpha-D-manno-heptose => GDP-6-deoxy-4-keto-D-lyxo-heptose + H2O  (system)
   Genes: RUM_RS01505
   Evidence: PMID 23689373, 22787156, 21711244

GDP-6-deoxy-D-manno-heptose biosynthesis
1. GDP-D-glycero-alpha-D-manno-heptose 4,6-dehydratase;GDP-D-glycero-D-manno-heptose 6-dehydratase (RXN-16160)
   GDP-D-glycero-alpha-D-manno-heptose => GDP-6-deoxy-4-keto-D-lyxo-heptose + H2O  (system)
   Genes: RUM_RS01505
   Evidence: PMID 23689373, 22787156, 21711244

pyruvate fermentation to lactate
1. L-lactate dehydrogenase (L-LACTATE-DEHYDROGENASE-RXN), EC 1.1.1.27
   (S)-lactate + NAD+ <=> NADH + H+ + pyruvate  (system)
   Genes: RUM_RS05245 or RUM_RS09985

CMP-legionaminate biosynthesis I
1. glutamine:fructose-6-phosphate amidotransferase;D-glucosamine-6-phosphate synthase;glutaminemdashfructose-6-phosphate transaminase;glucosamine:fructose-6-phosphate aminotransferase;L-glutaminemdashD-fructose-6-phosphate aminotransferase;glucosamine-fructose-6-phosphate aminotransferase (L-GLN-FRUCT-6-P-AMINOTRANS-RXN), EC 2.6.1.16
   beta-D-fructofuranose 6-phosphate + L-glutamine <=> D-Glucosamine phosphate + L-glutamate  (system)
   Genes: glmS
2. phosphoglucosamine mutase (5.4.2.10-RXN), EC 5.4.2.10
   D-Glucosamine phosphate <=> alpha-D-glucosamine 1-phosphate  (system)
   Genes: glmM

UDP-N-acetyl-D-galactosamine biosynthesis III
1. phosphohexose isomerase;phosphoglucose isomerase;glucose-6-phosphate isomerase;Glucose-6-phosphate isomerase;glucose 6-phosphate isomerase (PGLUCISOM-RXN), EC 5.3.1.9
   D-glucose-6-phosphate <=> beta-D-fructofuranose 6-phosphate  (system)
   Genes: RUM_RS02320
2. glutamine:fructose-6-phosphate amidotransferase;D-glucosamine-6-phosphate synthase;glutaminemdashfructose-6-phosphate transaminase;glucosamine:fructose-6-phosphate aminotransferase;L-glutaminemdashD-fructose-6-phosphate aminotransferase;glucosamine-fructose-6-phosphate aminotransferase (L-GLN-FRUCT-6-P-AMINOTRANS-RXN), EC 2.6.1.16
   beta-D-fructofuranose 6-phosphate + L-glutamine <=> D-Glucosamine phosphate + L-glutamate  (system)
   Genes: glmS

butanol and isobutanol biosynthesis (engineered)
1. butanol dehydrogenase;butyraldehyde reductase (RXN-161)
   butan-1-ol + NAD+ <=> butan-1-al + NADH + H+  (system)
   Genes: adhE or RUM_RS08030

pyruvate fermentation to butanol II (engineered)
1. butanol dehydrogenase;butyraldehyde reductase (RXN-161)
   butan-1-ol + NAD+ <=> butan-1-al + NADH + H+  (system)
   Genes: adhE or RUM_RS08030
2. butanal dehydrogenase (BUTANAL-DEHYDROGENASE-RXN), EC 1.2.1.57
   butan-1-al + CoA + NAD(P)+ <=> butanoyl-CoA + NADH-P-OR-NOP + H+  (system)
   Genes: adhE

L-glutamate degradation V (via hydroxyglutarate)
1. 2-oxoglutarate reductase;2-oxoglutarate reductase ((R)-2-hydroxyglutarate-forming) (KETOGLUTREDUCT-RXN), EC 1.1.1.399
   NAD+ + (R)-2-hydroxyglutarate <=> 2-oxoglutarate + NADH + H+  (system)
   Genes: RUM_RS01905
2. glutaconyl-CoA decarboxylase (RXN-19739)
   (E)-glutaconyl-CoA + H+ => CO2 + crotonyl-CoA  (system)
   Genes: RUM_RS08085 or WP_082385992.1

oleate biosynthesis III (cyanobacteria)
1. 1-acylglycerol-3-phosphate O-acyltransferase (RXN-16067), EC 2.3.1.51
   Acyl-[acyl-carrier protein] + 1-stearoyl-sn-glycerol 3-phosphate => 1-Stearoyl-L-Phosphatidate + Acyl carrier protein  (system)
   Genes: RUM_RS10740

(aminomethyl)phosphonate degradation
1. inorganic pyrophosphatase;inorganic diphosphatase;diphosphate phosphatase (INORGPYROPHOSPHAT-RXN), EC 3.6.1.1
   diphosphate + H2O => H+ + 2 phosphate  (system)
   Genes: RUM_RS09960

glyphosate degradation III
1. inorganic pyrophosphatase;inorganic diphosphatase;diphosphate phosphatase (INORGPYROPHOSPHAT-RXN), EC 3.6.1.1
   diphosphate + H2O => H+ + 2 phosphate  (system)
   Genes: RUM_RS09960

adenosine nucleotides degradation II
1. inosine phosphorylase (INOPHOSPHOR-RXN), EC 2.4.2.1
   inosine + phosphate <=> hypoxanthine + alpha-D-ribose-1-phosphate  (system)
   Genes: deoD
   Evidence: PMID 11337031

adenosine nucleotides degradation I
1. IMP dehydrogenase;inosine-5'-monophosphate dehydrogenase;inosine 5'-monophosphate dehydrogenase (IMP-DEHYDROG-RXN), EC 1.1.1.205
   IMP + NAD+ + H2O <=> NADH + H+ + XMP  (system)
   Genes: guaB

inosine 5'-phosphate degradation
1. IMP dehydrogenase;inosine-5'-monophosphate dehydrogenase;inosine 5'-monophosphate dehydrogenase (IMP-DEHYDROG-RXN), EC 1.1.1.205
   IMP + NAD+ + H2O <=> NADH + H+ + XMP  (system)
   Genes: guaB

adenine salvage
1. hypoxanthine phosphoribosyltransferase (HYPOXANPRIBOSYLTRAN-RXN), EC 2.4.2.8
   hypoxanthine + 5-phospho-alpha-D-ribose 1-diphosphate => IMP + diphosphate  (system)
   Genes: hpt

bacimethrin and bacimethrin pyrophosphate biosynthesis
1. bacimethrin diphosphokinase (RXN-15914)
   ATP + bacimethrin => AMP + bacimethrin pyrophosphate + H+  (system)
   Genes: thiD
   Evidence: PMID 24654570

L-serine biosynthesis II
1. hydroxypyruvate reductase;hydroxypyruvate oxidoreductase;hydroxypyruvate reductase Me (HYDROXYPYRUVATE-REDUCTASE-RXN), EC 1.1.1.81
   (R)-glycerate + NAD(P)+ <=> NADH-P-OR-NOP + hydroxypyruvate + H+  (system)
   Genes: RUM_RS00085

[2Fe-2S] iron-sulfur cluster biosynthesis
1. cysteine desulfurase;L-cysteine desulfurase (RXN-15881), EC 2.8.1.7
   L-cysteine + -Cys- => L-alanine + 3-disulfanylalanine residue  (system)
   Genes: nifS or RUM_RS06570

L-methionine biosynthesis I
1. homoserine O-succinyltransferase (HOMSUCTRAN-RXN), EC 2.3.1.46
   L-homoserine + succinyl-CoA => CoA + O-succinyl-L-homoserine  (system)
   Genes: metA
2. cob(I)alamin-dependent methionine synthase (HOMOCYSMETB12-RXN), EC 2.1.1.13
   5-METHYL-THF-GLU-N + L-homocysteine => L-methionine + H4PteGlun  (system)
   Genes: RUM_RS10815

L-methionine biosynthesis III
1. cob(I)alamin-dependent methionine synthase (HOMOCYSMETB12-RXN), EC 2.1.1.13
   5-METHYL-THF-GLU-N + L-homocysteine => L-methionine + H4PteGlun  (system)
   Genes: RUM_RS10815

L-methionine salvage from L-homocysteine
1. cob(I)alamin-dependent methionine synthase (HOMOCYSMETB12-RXN), EC 2.1.1.13
   5-METHYL-THF-GLU-N + L-homocysteine => L-methionine + H4PteGlun  (system)
   Genes: RUM_RS10815

tetrahydrofolate biosynthesis
1. (2-amino-4-hydroxy-7,8-dihydropteridin-6-yl)methyl-diphosphate:4-aminobenzoate 2-amino-4-hydroxydihydropteridine-6-methenyltransferase;dihydropteroate synthase (H2PTEROATESYNTH-RXN), EC 2.5.1.15
   (7,8-dihydropterin-6-yl)methyl diphosphate + 4-aminobenzoate => 7,8-dihydropteroate + diphosphate  (system)
   Genes: folP
2. dihydrofolate synthetase;folylpolyglutamate synthase (DIHYDROFOLATESYNTH-RXN), EC 6.3.2.12
   7,8-dihydropteroate + ATP + L-glutamate => ADP + 7,8-dihydrofolate monoglutamate + H+ + phosphate  (system)
   Genes: RUM_RS07395

6-hydroxymethyl-dihydropterin diphosphate biosynthesis I
1. 2-amino-4-hydroxy-6-hydroxymethyldihydropteridine pyrophosphokinase;ATP:2-amino-4-hydroxy-6-hydroxymethyl-7,8-dihydropteridine 6-diphosphotransferase;2-amino-4-hydroxy-6-hydroxymethyldihydropteridine diphosphokinase;6-hydroxymethyl-7,8-dihydropterin pyrophosphokinase (H2PTERIDINEPYROPHOSPHOKIN-RXN), EC 2.7.6.3
   6-(hydroxymethyl)-7,8-dihydropterin + ATP => AMP + (7,8-dihydropterin-6-yl)methyl diphosphate + H+  (system)
   Genes: folK
2. GTP cyclohydrolase;GTP cyclohydrolase I (GTP-CYCLOHYDRO-I-RXN), EC 3.5.4.16
   GTP + H2O => 7,8-dihydroneopterin 3'-triphosphate + formate + H+  (system)
   Genes: folE

6-hydroxymethyl-dihydropterin diphosphate biosynthesis II (Methanocaldococcus)
1. 2-amino-4-hydroxy-6-hydroxymethyldihydropteridine pyrophosphokinase;ATP:2-amino-4-hydroxy-6-hydroxymethyl-7,8-dihydropteridine 6-diphosphotransferase;2-amino-4-hydroxy-6-hydroxymethyldihydropteridine diphosphokinase;6-hydroxymethyl-7,8-dihydropterin pyrophosphokinase (H2PTERIDINEPYROPHOSPHOKIN-RXN), EC 2.7.6.3
   6-(hydroxymethyl)-7,8-dihydropterin + ATP => AMP + (7,8-dihydropterin-6-yl)methyl diphosphate + H+  (system)
   Genes: folK

6-hydroxymethyl-dihydropterin diphosphate biosynthesis III (Chlamydia)
1. 2-amino-4-hydroxy-6-hydroxymethyldihydropteridine pyrophosphokinase;ATP:2-amino-4-hydroxy-6-hydroxymethyl-7,8-dihydropteridine 6-diphosphotransferase;2-amino-4-hydroxy-6-hydroxymethyldihydropteridine diphosphokinase;6-hydroxymethyl-7,8-dihydropterin pyrophosphokinase (H2PTERIDINEPYROPHOSPHOKIN-RXN), EC 2.7.6.3
   6-(hydroxymethyl)-7,8-dihydropterin + ATP => AMP + (7,8-dihydropterin-6-yl)methyl diphosphate + H+  (system)
   Genes: folK

6-hydroxymethyl-dihydropterin diphosphate biosynthesis IV (Plasmodium)
1. 2-amino-4-hydroxy-6-hydroxymethyldihydropteridine pyrophosphokinase;ATP:2-amino-4-hydroxy-6-hydroxymethyl-7,8-dihydropteridine 6-diphosphotransferase;2-amino-4-hydroxy-6-hydroxymethyldihydropteridine diphosphokinase;6-hydroxymethyl-7,8-dihydropterin pyrophosphokinase (H2PTERIDINEPYROPHOSPHOKIN-RXN), EC 2.7.6.3
   6-(hydroxymethyl)-7,8-dihydropterin + ATP => AMP + (7,8-dihydropterin-6-yl)methyl diphosphate + H+  (system)
   Genes: folK
2. GTP cyclohydrolase;GTP cyclohydrolase I (GTP-CYCLOHYDRO-I-RXN), EC 3.5.4.16
   GTP + H2O => 7,8-dihydroneopterin 3'-triphosphate + formate + H+  (system)
   Genes: folE

6-hydroxymethyl-dihydropterin diphosphate biosynthesis V (Pyrococcus)
1. 2-amino-4-hydroxy-6-hydroxymethyldihydropteridine pyrophosphokinase;ATP:2-amino-4-hydroxy-6-hydroxymethyl-7,8-dihydropteridine 6-diphosphotransferase;2-amino-4-hydroxy-6-hydroxymethyldihydropteridine diphosphokinase;6-hydroxymethyl-7,8-dihydropterin pyrophosphokinase (H2PTERIDINEPYROPHOSPHOKIN-RXN), EC 2.7.6.3
   6-(hydroxymethyl)-7,8-dihydropterin + ATP => AMP + (7,8-dihydropterin-6-yl)methyl diphosphate + H+  (system)
   Genes: folK

guanine and guanosine salvage
1. guanosine phosphorylase (RXN0-5199), EC 2.4.2.15, 2.4.2.1
   guanosine + phosphate <=> guanine + alpha-D-ribose-1-phosphate  (system)
   Genes: deoD
2. guanine phosphoribosyltransferase (GUANPRIBOSYLTRAN-RXN), EC 2.4.2.8
   guanine + 5-phospho-alpha-D-ribose 1-diphosphate => GMP + diphosphate  (system)
   Genes: hpt

guanine and guanosine salvage II
1. guanine phosphoribosyltransferase (GUANPRIBOSYLTRAN-RXN), EC 2.4.2.8
   guanine + 5-phospho-alpha-D-ribose 1-diphosphate => GMP + diphosphate  (system)
   Genes: hpt

drosopterin and aurodrosopterin biosynthesis
1. GTP cyclohydrolase;GTP cyclohydrolase I (GTP-CYCLOHYDRO-I-RXN), EC 3.5.4.16
   GTP + H2O => 7,8-dihydroneopterin 3'-triphosphate + formate + H+  (system)
   Genes: folE

erythro-tetrahydrobiopterin biosynthesis I
1. GTP cyclohydrolase;GTP cyclohydrolase I (GTP-CYCLOHYDRO-I-RXN), EC 3.5.4.16
   GTP + H2O => 7,8-dihydroneopterin 3'-triphosphate + formate + H+  (system)
   Genes: folE

erythro-tetrahydrobiopterin biosynthesis II
1. GTP cyclohydrolase;GTP cyclohydrolase I (GTP-CYCLOHYDRO-I-RXN), EC 3.5.4.16
   GTP + H2O => 7,8-dihydroneopterin 3'-triphosphate + formate + H+  (system)
   Genes: folE

preQ0 biosynthesis
1. GTP cyclohydrolase;GTP cyclohydrolase I (GTP-CYCLOHYDRO-I-RXN), EC 3.5.4.16
   GTP + H2O => 7,8-dihydroneopterin 3'-triphosphate + formate + H+  (system)
   Genes: folE

tetrahydromonapterin biosynthesis
1. GTP cyclohydrolase;GTP cyclohydrolase I (GTP-CYCLOHYDRO-I-RXN), EC 3.5.4.16
   GTP + H2O => 7,8-dihydroneopterin 3'-triphosphate + formate + H+  (system)
   Genes: folE

threo-tetrahydrobiopterin biosynthesis
1. GTP cyclohydrolase;GTP cyclohydrolase I (GTP-CYCLOHYDRO-I-RXN), EC 3.5.4.16
   GTP + H2O => 7,8-dihydroneopterin 3'-triphosphate + formate + H+  (system)
   Genes: folE

tRNA-uridine 2-thiolation (yeast mitochondria)
1. 5-carboxymethylaminomethyluridineuridine-[tRNA] synthase;5-carboxymethylaminomethyluridine-tRNA synthase (RXN0-7068)
   an oxidized electron carrier + glycine + GTP + (-)CH2H4folate + H2O + a tRNA uridine34 => DIHYDROFOLATE-GLU-N + A(H2) + GDP + 2 H+ + phosphate + 5-carbo-me-ami-me-ur-34-tRNALeu  (system)
   Genes: mnmG
2. cysteine desulfurase;L-cysteine:[protein cysteine] sulfurtransferase (RXN0-308)
   L-cysteine + -Cys- => L-alanine + C15812  (system)
   Genes: nifS or RUM_RS06570

(3R)-linalool biosynthesis
1. geranyl pyrophosphate synthase;dimethylallyltransferase;geranylpyrophosphate synthase;geranyl diphosphate synthase;dimethylallyltranstransferase (GPPSYN-RXN), EC 2.5.1.1
   dimethylallyl diphosphate + isopentenyl diphosphate => geranyl diphosphate + diphosphate  (system)
   Genes: WP_147645662.1

(3S)-linalool biosynthesis
1. geranyl pyrophosphate synthase;dimethylallyltransferase;geranylpyrophosphate synthase;geranyl diphosphate synthase;dimethylallyltranstransferase (GPPSYN-RXN), EC 2.5.1.1
   dimethylallyl diphosphate + isopentenyl diphosphate => geranyl diphosphate + diphosphate  (system)
   Genes: WP_147645662.1

all-trans-farnesol biosynthesis
1. geranyl pyrophosphate synthase;dimethylallyltransferase;geranylpyrophosphate synthase;geranyl diphosphate synthase;dimethylallyltranstransferase (GPPSYN-RXN), EC 2.5.1.1
   dimethylallyl diphosphate + isopentenyl diphosphate => geranyl diphosphate + diphosphate  (system)
   Genes: WP_147645662.1
2. farnesyl diphosphate synthase;omega,E,E-farnesyl diphosphate synthase;farnesyl pyrophosphate synthase (FPPSYN-RXN), EC 2.5.1.10
   isopentenyl diphosphate + geranyl diphosphate => (2E,6E)-farnesyl diphosphate + diphosphate  (system)
   Genes: WP_147645662.1

bisabolene biosynthesis (engineered)
1. geranyl pyrophosphate synthase;dimethylallyltransferase;geranylpyrophosphate synthase;geranyl diphosphate synthase;dimethylallyltranstransferase (GPPSYN-RXN), EC 2.5.1.1
   dimethylallyl diphosphate + isopentenyl diphosphate => geranyl diphosphate + diphosphate  (system)
   Genes: WP_147645662.1
2. farnesyl diphosphate synthase;omega,E,E-farnesyl diphosphate synthase;farnesyl pyrophosphate synthase (FPPSYN-RXN), EC 2.5.1.10
   isopentenyl diphosphate + geranyl diphosphate => (2E,6E)-farnesyl diphosphate + diphosphate  (system)
   Genes: WP_147645662.1

geranyl diphosphate biosynthesis
1. geranyl pyrophosphate synthase;dimethylallyltransferase;geranylpyrophosphate synthase;geranyl diphosphate synthase;dimethylallyltranstransferase (GPPSYN-RXN), EC 2.5.1.1
   dimethylallyl diphosphate + isopentenyl diphosphate => geranyl diphosphate + diphosphate  (system)
   Genes: WP_147645662.1

ipsdienol biosynthesis
1. geranyl pyrophosphate synthase;dimethylallyltransferase;geranylpyrophosphate synthase;geranyl diphosphate synthase;dimethylallyltranstransferase (GPPSYN-RXN), EC 2.5.1.1
   dimethylallyl diphosphate + isopentenyl diphosphate => geranyl diphosphate + diphosphate  (system)
   Genes: WP_147645662.1

linalool biosynthesis I
1. geranyl pyrophosphate synthase;dimethylallyltransferase;geranylpyrophosphate synthase;geranyl diphosphate synthase;dimethylallyltranstransferase (GPPSYN-RXN), EC 2.5.1.1
   dimethylallyl diphosphate + isopentenyl diphosphate => geranyl diphosphate + diphosphate  (system)
   Genes: WP_147645662.1

mono-trans, poly-cis decaprenyl phosphate biosynthesis
1. geranyl pyrophosphate synthase;dimethylallyltransferase;geranylpyrophosphate synthase;geranyl diphosphate synthase;dimethylallyltranstransferase (GPPSYN-RXN), EC 2.5.1.1
   dimethylallyl diphosphate + isopentenyl diphosphate => geranyl diphosphate + diphosphate  (system)
   Genes: WP_147645662.1

trans, trans-farnesyl diphosphate biosynthesis
1. geranyl pyrophosphate synthase;dimethylallyltransferase;geranylpyrophosphate synthase;geranyl diphosphate synthase;dimethylallyltranstransferase (GPPSYN-RXN), EC 2.5.1.1
   dimethylallyl diphosphate + isopentenyl diphosphate => geranyl diphosphate + diphosphate  (system)
   Genes: WP_147645662.1
2. farnesyl diphosphate synthase;omega,E,E-farnesyl diphosphate synthase;farnesyl pyrophosphate synthase (FPPSYN-RXN), EC 2.5.1.10
   isopentenyl diphosphate + geranyl diphosphate => (2E,6E)-farnesyl diphosphate + diphosphate  (system)
   Genes: WP_147645662.1

viridicatumtoxin biosynthesis
1. geranyl pyrophosphate synthase;dimethylallyltransferase;geranylpyrophosphate synthase;geranyl diphosphate synthase;dimethylallyltranstransferase (GPPSYN-RXN), EC 2.5.1.1
   dimethylallyl diphosphate + isopentenyl diphosphate => geranyl diphosphate + diphosphate  (system)
   Genes: WP_147645662.1

purine deoxyribonucleosides salvage
1. dGMP kinase;deoxyguanylate kinase (GMKALT-RXN), EC 2.7.4.13, 2.7.4.12
   ATP + dGMP <=> ADP + dGDP  (system)
   Genes: gmk
2. dGDP kinase (DGDPKIN-RXN), EC 2.7.4.6
   ATP + dGDP => ADP + dGTP  (system)
   Genes: RUM_RS07235

methylglyoxal degradation I
1. S-lactoylglutathione hydrolase;glyoxalase II (cytoplasmic);hydroxyacylglutathione hydrolase (GLYOXII-RXN), EC 3.1.2.6
   (R)-S-lactoylglutathione + H2O => (R)-lactate + glutathione + H+  (system)
   Genes: RUM_RS03210

folate polyglutamylation
1. serine hydroxymethyltransferase;5,10-methylenetetrahydrofolate:glycine hydroxymethyltransferase (GLYOHMETRANS-RXN), EC 2.1.2.1
   L-serine + H4PteGlun <=> glycine + (-)CH2H4folate + H2O  (system)
   Genes: glyA
2. formate--tetrahydrofolate ligase;formate:tetrahydrofolate ligase;formyltetrahydrofolate synthetase;formate:tetrahydropteroylpolyglutamate ligase;formate-tetrahydrofolate ligase (FORMATETHFLIG-RXN), EC 6.3.4.3
   ATP + formate + H4PteGlun <=> ADP + FORMYL-THF-GLU-N + phosphate  (system)
   Genes: RUM_RS06410

glycine betaine degradation I
1. serine hydroxymethyltransferase;5,10-methylenetetrahydrofolate:glycine hydroxymethyltransferase (GLYOHMETRANS-RXN), EC 2.1.2.1
   L-serine + H4PteGlun <=> glycine + (-)CH2H4folate + H2O  (system)
   Genes: glyA

glycine betaine degradation II (mammalian)
1. serine hydroxymethyltransferase;5,10-methylenetetrahydrofolate:glycine hydroxymethyltransferase (GLYOHMETRANS-RXN), EC 2.1.2.1
   L-serine + H4PteGlun <=> glycine + (-)CH2H4folate + H2O  (system)
   Genes: glyA

glycine biosynthesis I
1. serine hydroxymethyltransferase;5,10-methylenetetrahydrofolate:glycine hydroxymethyltransferase (GLYOHMETRANS-RXN), EC 2.1.2.1
   L-serine + H4PteGlun <=> glycine + (-)CH2H4folate + H2O  (system)
   Genes: glyA

photorespiration
1. serine hydroxymethyltransferase;5,10-methylenetetrahydrofolate:glycine hydroxymethyltransferase (GLYOHMETRANS-RXN), EC 2.1.2.1
   L-serine + H4PteGlun <=> glycine + (-)CH2H4folate + H2O  (system)
   Genes: glyA

CDP-diacylglycerol biosynthesis I
1. glycerol-3-phosphate dehydrogenase (GLYC3PDEHYDROGBIOSYN-RXN), EC 1.1.1.94
   glycerone phosphate + NADH-P-OR-NOP + H+ => sn-glycerol 3-phosphate + NAD(P)+  (system)
   Genes: RUM_RS02290
2. phosphatidate cytidylyltransferase;CTP:phosphatidate cytidyltransferase;CDP-diacylglycerol synthase (CDPDIGLYSYN-RXN), EC 2.7.7.41
   CTP + 1-acyl-2-hexadecenoyl-sn-glycero-3-phosphate + H+ => CDP-DAG + diphosphate  (system)
   Genes: RUM_RS09520

CDP-diacylglycerol biosynthesis II
1. glycerol-3-phosphate dehydrogenase (GLYC3PDEHYDROGBIOSYN-RXN), EC 1.1.1.94
   glycerone phosphate + NADH-P-OR-NOP + H+ => sn-glycerol 3-phosphate + NAD(P)+  (system)
   Genes: RUM_RS02290
2. phosphatidate cytidylyltransferase;CTP:phosphatidate cytidyltransferase;CDP-diacylglycerol synthase (CDPDIGLYSYN-RXN), EC 2.7.7.41
   CTP + 1-acyl-2-hexadecenoyl-sn-glycero-3-phosphate + H+ => CDP-DAG + diphosphate  (system)
   Genes: RUM_RS09520

L-Ndelta-acetylornithine biosynthesis
1. glutamate 5-kinase;gamma-glutamyl kinase (GLUTKIN-RXN), EC 2.7.2.11
   ATP + L-glutamate => ADP + gamma-L-glutamyl 5-phosphate  (system)
   Genes: proB
2. glutamate-5-semialdehyde dehydrogenase;gamma-glutamyl phosphate reductase (GLUTSEMIALDEHYDROG-RXN), EC 1.2.1.41
   gamma-L-glutamyl 5-phosphate + NADPH + H+ => L-glutamate-5-semialdehyde + NADP+ + phosphate  (system)
   Genes: RUM_RS00075

L-ornithine biosynthesis II
1. glutamate 5-kinase;gamma-glutamyl kinase (GLUTKIN-RXN), EC 2.7.2.11
   ATP + L-glutamate => ADP + gamma-L-glutamyl 5-phosphate  (system)
   Genes: proB
2. glutamate-5-semialdehyde dehydrogenase;gamma-glutamyl phosphate reductase (GLUTSEMIALDEHYDROG-RXN), EC 1.2.1.41
   gamma-L-glutamyl 5-phosphate + NADPH + H+ => L-glutamate-5-semialdehyde + NADP+ + phosphate  (system)
   Genes: RUM_RS00075

L-glutamate biosynthesis III
1. glutamate dehydrogenase 1 (NADP-dependent);glutamate dehydrogenase 2 (NADP-dependent);glutamate dehydrogenase (NADP-dependent);L-glutamate:NADP+ oxidoreductase (deaminating) (GLUTDEHYD-RXN), EC 1.4.1.4
   L-glutamate + NADP+ + H2O <=> 2-oxoglutarate + ammonium + NADPH + H+  (system)
   Genes: gdhA

nitrate reduction V (assimilatory)
1. glutamate dehydrogenase 1 (NADP-dependent);glutamate dehydrogenase 2 (NADP-dependent);glutamate dehydrogenase (NADP-dependent);L-glutamate:NADP+ oxidoreductase (deaminating) (GLUTDEHYD-RXN), EC 1.4.1.4
   L-glutamate + NADP+ + H2O <=> 2-oxoglutarate + ammonium + NADPH + H+  (system)
   Genes: gdhA

nitrate reduction VI (assimilatory)
1. glutamate dehydrogenase 1 (NADP-dependent);glutamate dehydrogenase 2 (NADP-dependent);glutamate dehydrogenase (NADP-dependent);L-glutamate:NADP+ oxidoreductase (deaminating) (GLUTDEHYD-RXN), EC 1.4.1.4
   L-glutamate + NADP+ + H2O <=> 2-oxoglutarate + ammonium + NADPH + H+  (system)
   Genes: gdhA

UDP-yelosamine biosynthesis
1. UDP-acetamido-4-amino-6-deoxygalactopyranose transaminase;UDP-2-acetamido-2,6-dideoxy-alpha-D-xylo-hex-4-ulose aminotransferase (RXN-15376), EC 2.6.1.92
   2-oxoglutarate + UDP-2-acetamido-4-amino-2,4,6-trideoxy-alpha-D-galactose <=> UDP-2-acetamido-2,6-dideoxy-alpha-D-xylo-hex-4-ulose + L-glutamate  (system)
   Genes: RUM_RS04550
   Evidence: PMID 23458065
2. UDP-N-acetylglucosamine 4,6-dehydratase (configuration-retaining);UDP-N-acetylglucosamine C-6 dehydratase (RXN-13252), EC 4.2.1.135
   UDP-N-acetyl-alpha-D-glucosamine => UDP-2-acetamido-2,6-dideoxy-alpha-D-xylo-hex-4-ulose + H2O  (system)
   Genes: WP_081460083.1
   Evidence: PMID 6286454, 16286454, 21506607

cyanidin 3,7-diglucoside polyacylation biosynthesis
1. cyanidin 7-O-(6-O-(p-hydroxybenzoyl)-glucoside) glucosyltransferase (acyl-glucose dependent) (RXN-15373)
   1-O-4-hydroxybenzoyl-beta-D-glucose + cyanidin 3-O-glucoside-7-O-(6-O-(p-hydroxybenzoyl)-glucoside) => 4-Hydroxybenzoate + cyanidin 3-O-glucoside-7-O-(6-O-(4-O-(glucosyl)-oxybenzoyl)-glucoside) + H+  (system)
   Genes: RUM_RS04865
   Evidence: PMID 24179131

violdelphin biosynthesis
1. delphinidin 7-O-(6-O-(p-hydroxybenzoyl)-glucoside) glucosyltransferase (acyl-glucose dependent) (RXN-15353)
   1-O-4-hydroxybenzoyl-beta-D-glucose + delphinidin 3-O-rutinoside-7-O-(6-O-(p-hydroxybenzoyl)-glucoside) => 4-Hydroxybenzoate + delphinidin 3-O-rutinoside-7-O-(6-O-(4-O-(glucosyl)-oxybenzoyl)-glucoside) + H+  (system)
   Genes: RUM_RS04865
   Evidence: PMID 24179131

oleate beta-oxidation
1. enoyl-CoA hydratase (RXN0-5393), EC 4.2.1.17
   (2E,5Z)-tetradecenoyl-CoA + H2O => (S)-3-hydroxy-(5Z)-tetradecenoyl-CoA  (system)
   Genes: RUM_RS10655

GDP-glucose biosynthesis
1. glucokinase;alpha-D-glucopyranose 6-kinase;ATP:D-glucose 6-phosphotransferase;hexokinase (GLUCOKIN-RXN), EC 2.7.1.1, 2.7.1.2
   ATP + D-Glucose => ADP + D-glucose-6-phosphate + H+  (system)
   Genes: RUM_RS01540
2. phosphoglucomutase;alpha-phosphoglucomutase (PHOSPHOGLUCMUT-RXN), EC 5.4.2.2
   alpha-D-glucopyranose 1-phosphate <=> D-glucose-6-phosphate  (system)
   Genes: RUM_RS00275

glucose and glucose-1-phosphate degradation
1. glucokinase;alpha-D-glucopyranose 6-kinase;ATP:D-glucose 6-phosphotransferase;hexokinase (GLUCOKIN-RXN), EC 2.7.1.1, 2.7.1.2
   ATP + D-Glucose => ADP + D-glucose-6-phosphate + H+  (system)
   Genes: RUM_RS01540
2. phosphoglucomutase;alpha-phosphoglucomutase (PHOSPHOGLUCMUT-RXN), EC 5.4.2.2
   alpha-D-glucopyranose 1-phosphate <=> D-glucose-6-phosphate  (system)
   Genes: RUM_RS00275

sucrose degradation III (sucrose invertase)
1. glucokinase;alpha-D-glucopyranose 6-kinase;ATP:D-glucose 6-phosphotransferase;hexokinase (GLUCOKIN-RXN), EC 2.7.1.1, 2.7.1.2
   ATP + D-Glucose => ADP + D-glucose-6-phosphate + H+  (system)
   Genes: RUM_RS01540
2. phosphohexose isomerase;phosphoglucose isomerase;glucose-6-phosphate isomerase;Glucose-6-phosphate isomerase;glucose 6-phosphate isomerase (PGLUCISOM-RXN), EC 5.3.1.9
   D-glucose-6-phosphate <=> beta-D-fructofuranose 6-phosphate  (system)
   Genes: RUM_RS02320

trehalose degradation I (low osmolarity)
1. glucokinase;alpha-D-glucopyranose 6-kinase;ATP:D-glucose 6-phosphotransferase;hexokinase (GLUCOKIN-RXN), EC 2.7.1.1, 2.7.1.2
   ATP + D-Glucose => ADP + D-glucose-6-phosphate + H+  (system)
   Genes: RUM_RS01540

trehalose degradation II (cytosolic)
1. glucokinase;alpha-D-glucopyranose 6-kinase;ATP:D-glucose 6-phosphotransferase;hexokinase (GLUCOKIN-RXN), EC 2.7.1.1, 2.7.1.2
   ATP + D-Glucose => ADP + D-glucose-6-phosphate + H+  (system)
   Genes: RUM_RS01540

trehalose degradation IV
1. glucokinase;alpha-D-glucopyranose 6-kinase;ATP:D-glucose 6-phosphotransferase;hexokinase (GLUCOKIN-RXN), EC 2.7.1.1, 2.7.1.2
   ATP + D-Glucose => ADP + D-glucose-6-phosphate + H+  (system)
   Genes: RUM_RS01540

trehalose degradation V
1. glucokinase;alpha-D-glucopyranose 6-kinase;ATP:D-glucose 6-phosphotransferase;hexokinase (GLUCOKIN-RXN), EC 2.7.1.1, 2.7.1.2
   ATP + D-Glucose => ADP + D-glucose-6-phosphate + H+  (system)
   Genes: RUM_RS01540
2. phosphoglucomutase;alpha-phosphoglucomutase (PHOSPHOGLUCMUT-RXN), EC 5.4.2.2
   alpha-D-glucopyranose 1-phosphate <=> D-glucose-6-phosphate  (system)
   Genes: RUM_RS00275

glycogen biosynthesis I (from ADP-D-Glucose)
1. ADP-glucose pyrophosphorylase;glucose 1-phosphate adenylyltransferase;glucose-1-phosphate adenylyltransferase (GLUC1PADENYLTRANS-RXN), EC 2.7.7.27
   ATP + alpha-D-glucopyranose 1-phosphate + H+ => ADP-alpha-D-glucose + diphosphate  (system)
   Genes: glgD or RUM_RS03030
2. phosphoglucomutase;alpha-phosphoglucomutase (PHOSPHOGLUCMUT-RXN), EC 5.4.2.2
   alpha-D-glucopyranose 1-phosphate <=> D-glucose-6-phosphate  (system)
   Genes: RUM_RS00275

GDP-6-deoxy-D-talose biosynthesis
1. GDP-D-mannose 4,6-dehydratase;GDP-mannose 4,6-dehydratase;GDP-alpha-D-mannose 4,6-dehydratase;GDP-D-mannose dehydratase (GDPMANDEHYDRA-RXN), EC 4.2.1.47
   GDP-alpha-D-mannose => GDP-4-dehydro-alpha-D-rhamnose + H2O  (system)
   Genes: gmd

GDP-D-perosamine biosynthesis
1. GDP-D-mannose 4,6-dehydratase;GDP-mannose 4,6-dehydratase;GDP-alpha-D-mannose 4,6-dehydratase;GDP-D-mannose dehydratase (GDPMANDEHYDRA-RXN), EC 4.2.1.47
   GDP-alpha-D-mannose => GDP-4-dehydro-alpha-D-rhamnose + H2O  (system)
   Genes: gmd

GDP-D-rhamnose biosynthesis
1. GDP-D-mannose 4,6-dehydratase;GDP-mannose 4,6-dehydratase;GDP-alpha-D-mannose 4,6-dehydratase;GDP-D-mannose dehydratase (GDPMANDEHYDRA-RXN), EC 4.2.1.47
   GDP-alpha-D-mannose => GDP-4-dehydro-alpha-D-rhamnose + H2O  (system)
   Genes: gmd

GDP-L-colitose biosynthesis
1. GDP-D-mannose 4,6-dehydratase;GDP-mannose 4,6-dehydratase;GDP-alpha-D-mannose 4,6-dehydratase;GDP-D-mannose dehydratase (GDPMANDEHYDRA-RXN), EC 4.2.1.47
   GDP-alpha-D-mannose => GDP-4-dehydro-alpha-D-rhamnose + H2O  (system)
   Genes: gmd

GDP-L-fucose biosynthesis I (from GDP-D-mannose)
1. GDP-D-mannose 4,6-dehydratase;GDP-mannose 4,6-dehydratase;GDP-alpha-D-mannose 4,6-dehydratase;GDP-D-mannose dehydratase (GDPMANDEHYDRA-RXN), EC 4.2.1.47
   GDP-alpha-D-mannose => GDP-4-dehydro-alpha-D-rhamnose + H2O  (system)
   Genes: gmd

GDP-mycosamine biosynthesis
1. GDP-D-mannose 4,6-dehydratase;GDP-mannose 4,6-dehydratase;GDP-alpha-D-mannose 4,6-dehydratase;GDP-D-mannose dehydratase (GDPMANDEHYDRA-RXN), EC 4.2.1.47
   GDP-alpha-D-mannose => GDP-4-dehydro-alpha-D-rhamnose + H2O  (system)
   Genes: gmd

tetrahydrofolate salvage from 5,10-methenyltetrahydrofolate
1. methenyl tetrahydrofolate cyclohydrolase;methenyltetrahydrofolate cyclohydrolase;5,10-methenyltetrahydrofolate 5-hydrolase (decyclizing);5,10-methenyl-tetrahydropteroyl-[gamma-Glu] 5-hydrolase (decyclizing) (METHENYLTHFCYCLOHYDRO-RXN), EC 3.5.4.9
   5-10-METHENYL-THF-GLU-N + H2O <=> FORMYL-THF-GLU-N + H+  (system)
   Genes: folD
2. phosphoribosylglycinamide formyltransferase (GART-RXN), EC 2.1.2.2
   N1-(5-phospho-beta-D-ribosyl)glycinamide + FORMYL-THF-GLU-N <=> N2-formyl-N1-(5-phospho-beta-D-ribosyl)glycinamide + H+ + H4PteGlun  (system)
   Genes: purN or purD

aminopropylcadaverine biosynthesis
1. aminopropylcadaverine synthase (RXN0-5217)
   cadaverine + S-adenosyl 3-(methylsulfanyl)propylamine => S-methyl-5'-thioadenosine + aminopropylcadaverine + H+  (system)
   Genes: speE

guanosine nucleotides degradation III
1. guanosine phosphorylase (RXN0-5199), EC 2.4.2.15, 2.4.2.1
   guanosine + phosphate <=> guanine + alpha-D-ribose-1-phosphate  (system)
   Genes: deoD

D-galactose detoxification
1. galactokinase (GALACTOKIN-RXN), EC 2.7.1.6
   alpha-D-galactopyranose + ATP <=> ADP + alpha-D-galactose 1-phosphate + H+  (system)
   Genes: RUM_RS10790
2. UDP-glucose 4-epimerase;UDP-galactose 4-epimerase;UDP-D-glucose/UDP-D-galactose 4-epimerase;UDP-glucose-4-epimerase (UDPGLUCEPIM-RXN), EC 5.1.3.2
   UDP-alpha-D-glucose <=> UDP-alpha-D-galactose  (system)
   Genes: galE

anaerobic energy metabolism (invertebrates, mitochondrial)
1. fumarase;fumarate hydratase;fumarase C;fumarase A;fumarase B (FUMHYDR-RXN), EC 4.2.1.2
   (S)-malate <=> fumarate + H2O  (system)
   Genes: fumC
2. propionyl-CoA carboxylase;propionyl CoA carboxylase (PROPIONYL-COA-CARBOXY-RXN), EC 6.4.1.3
   ATP + hydrogencarbonate + propanoyl-CoA <=> ADP + (S)-methylmalonyl-CoA + H+ + phosphate  (system)
   Genes: WP_041326314.1

pyruvate fermentation to propanoate I
1. fumarase;fumarate hydratase;fumarase C;fumarase A;fumarase B (FUMHYDR-RXN), EC 4.2.1.2
   (S)-malate <=> fumarate + H2O  (system)
   Genes: fumC

superpathway of glyoxylate cycle and fatty acid degradation
1. fumarase;fumarate hydratase;fumarase C;fumarase A;fumarase B (FUMHYDR-RXN), EC 4.2.1.2
   (S)-malate <=> fumarate + H2O  (system)
   Genes: fumC

narbomycin, pikromycin and novapikromycin biosynthesis
1. editing thioesterase;narbonolide synthase (RXN-15105), EC 2.3.1.240
   6 (S)-methylmalonyl-CoA + malonyl-CoA + 5 NADPH + 12 H+ => 7 CO2 + 7 CoA + narbonolide + 5 NADP+ + 2 H2O  (system)
   Genes: RUM_RS00360

methymycin, neomethymycin and novamethymycin biosynthesis
1. editing thioesterase;10-deoxymethynolide synthase (RXN-15103), EC 2.3.1.239
   5 (S)-methylmalonyl-CoA + malonyl-CoA + 5 NADPH + 11 H+ => 6 CO2 + 6 CoA + 10-deoxymethynolide + 5 NADP+ + 2 H2O  (system)
   Genes: RUM_RS00360

methyl phomopsenoate biosynthesis
1. farnesyl diphosphate synthase;omega,E,E-farnesyl diphosphate synthase;farnesyl pyrophosphate synthase (FPPSYN-RXN), EC 2.5.1.10
   isopentenyl diphosphate + geranyl diphosphate => (2E,6E)-farnesyl diphosphate + diphosphate  (system)
   Genes: WP_147645662.1
2. geranylgeranyl pyrophosphate synthase;geranylgeranyl diohosphate synthase;geranylgeranyl diphosphate synthase;omega,E,E,E-geranyl-geranyl diphosphate synthase;farnesyltranstransferase;fusicoccadiene synthase (FARNESYLTRANSTRANSFERASE-RXN), EC 2.5.1.29
   isopentenyl diphosphate + (2E,6E)-farnesyl diphosphate => geranylgeranyl diphosphate + diphosphate  (system)
   Genes: WP_147645662.1

carbon tetrachloride degradation II
1. NADP-dependent formate dehydrogenase (FORMATE-DEHYDROGENASE-NADP+-RXN), EC 1.17.1.10
   formate + NADP+ <=> CO2 + NADPH  (system)
   Genes: gltA

brassicicene C biosynthesis
1. geranylgeranyl pyrophosphate synthase;geranylgeranyl diohosphate synthase;geranylgeranyl diphosphate synthase;omega,E,E,E-geranyl-geranyl diphosphate synthase;farnesyltranstransferase;fusicoccadiene synthase (FARNESYLTRANSTRANSFERASE-RXN), EC 2.5.1.29
   isopentenyl diphosphate + (2E,6E)-farnesyl diphosphate => geranylgeranyl diphosphate + diphosphate  (system)
   Genes: WP_147645662.1

fusicoccin A biosynthesis
1. geranylgeranyl pyrophosphate synthase;geranylgeranyl diohosphate synthase;geranylgeranyl diphosphate synthase;omega,E,E,E-geranyl-geranyl diphosphate synthase;farnesyltranstransferase;fusicoccadiene synthase (FARNESYLTRANSTRANSFERASE-RXN), EC 2.5.1.29
   isopentenyl diphosphate + (2E,6E)-farnesyl diphosphate => geranylgeranyl diphosphate + diphosphate  (system)
   Genes: WP_147645662.1